Phosphatidylcholine Biosynthesis PC(20:5(5Z,8Z,11Z,14Z,17Z)/18:3(9Z,12Z,15Z)) (SMP0014776, PW015647)

Organism: Homo sapiens
Category: Metabolite Pathway / Metabolic

Summary
Phosphatidylcholines (PC) are a class of phospholipids that incorporate a phosphocholine headgroup into a diacylglycerol backbone. They are the most abundant phospholipid in eukaryotic cell membranes and has both structural and signalling roles. In eukaryotes, there exist two phosphatidylcholine biosynthesis pathways: the Kennedy pathway and the methylation pathway. The Kennedy pathway begins with the direct phosphorylation of free choline into phosphocholine followed by conversion into CDP-choline and subsequently phosphatidylcholine. It is the major synthesis route in animals. The methylation pathway involves the 3 successive methylations of phosphatidylethanolamine to form phosphatidylcholine. The first reaction of the Kennedy pathway involves the cytosol-localized enzyme choline/ethanolamine kinase catalyzing the conversion of choline into phosphocholine. Second, choline-phosphate cytidylyltransferase, localized to the endoplasmic reticulum membrane, catalyzes the conversion of phosphocholine to CDP-choline. Last, choline/ethanolaminephosphotransferase catalyzes phosphatidylcholine biosynthesis from CDP-choline. It requires either magnesium or manganese ions as cofactors. A parallel Kennedy pathway forms phosphatidylethanolamine from ethanolamine - the only difference being a different enzyme, ethanolamine-phosphate cytidylyltransferase, catalyzing the second step. Phosphatidylethanolamine is also synthesized from phosphatidylserine in the mitochondrial membrane by phosphatidylserine decarboxylase. Phosphatidylethanolamine funnels into the methylation pathway in which phosphatidylethanolamine N-methyltransferase (PEMT) then catalyzes three sequential N-methylation steps to convert phosphatidylethanolamine to phosphatidylcholine. PEMT uses S-adenosyl-L-methionine as a methyl donor.

Proteins
Phosphatidylethanolamine N-methyltransferase (PEMT, Q9UBM1); Phosphatidylserine decarboxylase proenzyme (PISD, Q9UG56); Ethanolamine-phosphate cytidylyltransferase (PCYT2, Q99447); Choline/ethanolaminephosphotransferase 1 (CEPT1, Q9Y6K0); Choline kinase alpha (CHKA, P35790); Choline-phosphate cytidylyltransferase A (PCYT1A, P49585)

Metabolites
Adenosine diphosphate; Adenosine triphosphate; CDP-Choline; CDP-Ethanolamine; Carbon dioxide; Choline; Cytidine monophosphate; Cytidine triphosphate; DG(20:5(5Z,8Z,11Z,14Z,17Z)/18:3(9Z,12Z,15Z)/0:0); Ethanolamine; Hydrogen Ion; O-Phosphoethanolamine; PC(20:5(5Z,8Z,11Z,14Z,17Z)/18:3(9Z,12Z,15Z)); PE(20:5(5Z,8Z,11Z,14Z,17Z)/18:3(9Z,12Z,15Z)); PE-NMe(20:5(5Z,8Z,11Z,14Z,17Z)/18:3(9Z,12Z,15Z)); PE-NMe2(20:5(5Z,8Z,11Z,14Z,17Z)/18:3(9Z,12Z,15Z)); PS(20:5(5Z,8Z,11Z,14Z,17Z)/18:3(9Z,12Z,15Z)); Phosphorylcholine; Pyrophosphate; S-Adenosylhomocysteine; S-Adenosylmethionine

Steps
1. PS(20:5(5Z,8Z,11Z,14Z,17Z)/18:3(9Z,12Z,15Z)) => Carbon dioxide + PE(20:5(5Z,8Z,11Z,14Z,17Z)/18:3(9Z,12Z,15Z)); enzyme: Phosphatidylserine decarboxylase proenzyme (PISD)
2. S-Adenosylmethionine + PE(20:5(5Z,8Z,11Z,14Z,17Z)/18:3(9Z,12Z,15Z)) => S-Adenosylhomocysteine + PE-NMe(20:5(5Z,8Z,11Z,14Z,17Z)/18:3(9Z,12Z,15Z)); enzyme: Phosphatidylethanolamine N-methyltransferase (PEMT)
3. PE-NMe(20:5(5Z,8Z,11Z,14Z,17Z)/18:3(9Z,12Z,15Z)) + S-Adenosylmethionine => S-Adenosylhomocysteine + PE-NMe2(20:5(5Z,8Z,11Z,14Z,17Z)/18:3(9Z,12Z,15Z)); enzyme: Phosphatidylethanolamine N-methyltransferase (PEMT); EC 2.1.1.71
4. PE-NMe2(20:5(5Z,8Z,11Z,14Z,17Z)/18:3(9Z,12Z,15Z)) + S-Adenosylmethionine => S-Adenosylhomocysteine + PC(20:5(5Z,8Z,11Z,14Z,17Z)/18:3(9Z,12Z,15Z)); enzyme: Phosphatidylethanolamine N-methyltransferase (PEMT); EC 2.1.1.71
5. Ethanolamine + Adenosine triphosphate => Adenosine diphosphate + Hydrogen Ion + O-Phosphoethanolamine; enzyme: Choline kinase alpha (CHKA); EC 2.7.1.82
6. Cytidine triphosphate + O-Phosphoethanolamine => CDP-Ethanolamine + Pyrophosphate; enzyme: Ethanolamine-phosphate cytidylyltransferase (PCYT2); EC 2.7.7.14
7. CDP-Ethanolamine + DG(20:5(5Z,8Z,11Z,14Z,17Z)/18:3(9Z,12Z,15Z)/0:0) => Cytidine monophosphate + PE(20:5(5Z,8Z,11Z,14Z,17Z)/18:3(9Z,12Z,15Z)); enzyme: Choline/ethanolaminephosphotransferase 1 (CEPT1)
8. Choline + Adenosine triphosphate => Adenosine diphosphate + Phosphorylcholine; enzyme: Choline kinase alpha (CHKA)
9. Cytidine triphosphate + Phosphorylcholine => CDP-Choline + Pyrophosphate; enzyme: Choline-phosphate cytidylyltransferase A (PCYT1A); EC 2.7.7.15
10. DG(20:5(5Z,8Z,11Z,14Z,17Z)/18:3(9Z,12Z,15Z)/0:0) + CDP-Choline => Cytidine monophosphate + PC(20:5(5Z,8Z,11Z,14Z,17Z)/18:3(9Z,12Z,15Z)) + Hydrogen Ion; enzyme: Choline/ethanolaminephosphotransferase 1 (CEPT1)

References
PMID 19915674, PMID 22791820, PMID 10893425, PMID 24387990, PMID 24387991, PMID 7918629, PMID 9083101, PMID 14702039